One subsystem of AGORA2 Helicobacter pylori GAM103Bi, a genome-scale metabolic model of Helicobacter pylori GAM103Bi, version 2.01: 7 reactions and 9 genes.
Reactions are grouped by the subsystem they have in other AGORA2 strains.

1. 3, 4-Dihydroxyphenylethyleneglycol:NAD+ Oxidoreductase, EC 1.1.1.1
   3,4-Dihydroxymandelaldehyde + H+ + NADH <=> 3,4-Dihydroxyphenylethyleneglycol + NAD+  (cytoplasm)
   Genes: HMPREF1393_RS07925 or HMPREF1393_RS07880 or WP_025452284.1
   Rhea 31150; KEGG R04880; MetaNetX MNXR94833

2. Arogenate dehydrogenase (NAD+), EC 1.3.1.43
   L-Arogenate + NAD+ <=> CO2 + NADH + L-tyrosine  (cytoplasm)
   Genes: 1159021.3.1149_24.peg
   MetaNetX MNXR7251

3. Tyrosine Transaminase, EC 2.6.1.1, 2.6.1.5, 2.6.1.57, 2.6.1.9
   2-Oxoglutarate + L-tyrosine <=> 3-(4-hydroxyphenyl)pyruvate + L-glutamate  (cytoplasm)
   Genes: 1159021.3.1200_21.peg
   KEGG R00734; MetaNetX MNXR105000

4. 3-Maleylpyruvate cis-trans-isomerase
   Maleylpyruvate <=> 3-Fumarylpyruvate  (cytoplasm)
   Genes: WP_025452278.1

5. prephenate dehydrogenase, EC 1.3.1.12
   NAD+ + Prephenate => 3-(4-hydroxyphenyl)pyruvate + CO2 + NADH  (cytoplasm)
   Genes: 1159021.3.1149_24.peg
   MetaNetX MNXR4402

6. PrephenateNADP+ oxidoreductase(decarboxylating), EC 1.3.1.13
   NADP+ + Prephenate => 3-(4-hydroxyphenyl)pyruvate + CO2 + NADPH  (cytoplasm)
   Genes: HMPREF1393_RS04195 or WP_001925989.1
   MetaNetX MNXR4403

7. ATP:[protein]-L-tyrosine O-phosphotransferase (receptor-type)
   ATP + H+ + Protein tyrosine <=> Protein Tyrosine Phosphate + ADP  (cytoplasm)
   Genes: WP_001168579.1

Genes: HMPREF1393_RS07925, HMPREF1393_RS07880, WP_025452284.1, 1159021.3.1149_24.peg, WP_025452278.1, HMPREF1393_RS04195, WP_001925989.1, WP_001168579.1, 1159021.3.1200_21.peg

Subsystem: Tyrosine metabolism